genome5 (anttonalberdi/metadeep): biotin biosynthesis I
Organism: an organism or community that the file does not name
3 reactions and 1 gene.
The model file names no subsystems; reactions are grouped by the subsystem or pathway that their identifiers have in BiGG, VMH, KEGG or MetaCyc, so a group may be only a fragment of its pathway.

- 2 S-adenosyl-L-methionine + a sulfurated + dethiobiotin + 2 a reduced [2Fe-2S] ferredoxin -> an unsulfurated + biotin + 2 5'-deoxyadenosine + 2 L-methionine + 2 an oxidized [2Fe-2S] ferredoxin in the cytosol. biotin synthase, encoded by NODE_2_length_382724_cov_13.584793_66.
- S-adenosyl-L-methionine + a sulfurated + dethiobiotin + 2 a reduced [2Fe-2S] ferredoxin + H+ -> an unsulfurated + 4,5-secobiotin + 5'-deoxyadenosine + L-methionine + 2 an oxidized [2Fe-2S] ferredoxin in the cytosol. RXN-17472, no gene assigned.
- S-adenosyl-L-methionine + 4,5-secobiotin -> biotin + 5'-deoxyadenosine + L-methionine + H+ in the cytosol. RXN-17473, no gene assigned.